One subsystem of mitoMAP (inclusive Mouse-GEM GPR patch) (james-os/Metabolic-pipeline), a genome-scale metabolic model of Mus musculus: 3 reactions and 6 genes.

1. CYSO L-Cysteine + Oxygen --> 3-Sulfino-L-alanine, EC 1.13.11.20
   L-Cysteine + Oxygen -> 3-Sulfino-L-alanine + 2 H  (cytosol)
   Genes: (Cdo1 or ENSG00000129596) or Cth

2. 3SALATAi 3-Sulfino-L-alanine + 2-Oxoglutarate --> 3-Sulfinylpyruvate + L-Glutamate, EC 2.6.1.1
   3-Sulfino-L-alanine + 2-Oxoglutarate + H <-> 3-Sulfinylpyruvate + L-Glutamate  (cytosol)
   Genes: Got1 or ENSG00000120053

3. 3SPYRSP 3-Sulfinylpyruvate + H2O --> Sulfite + Pyruvate, EC 3.13.1
   3-Sulfinylpyruvate + H2O <-> H + Pyruvate + Sulfite  (cytosol)
   Genes: Non-Enzymatic

Genes: Cdo1, ENSG00000129596, Cth, Got1, ENSG00000120053, Non-Enzymatic

Subsystem: Cysteine degradation I